One subsystem of Generated from BioCyc Pathway/Genome Database (djinnome/ypes214092cyc), a genome-scale metabolic model of an organism or community that the file does not name: 6 reactions and 7 genes.

reaction | equation | compartment | EC | gene rule | PMID
3-DEHYDROQUINATE-DEHYDRATASE-RXN | 3-dehydroquinate => H2O + 3-dehydroshikimate | CCO-CYTOSOL | 4.2.1.10 | YPO3660 | -
RXN-7968-SHIKIMATE/NAD//3-DEHYDRO-SHIKIMATE/NADH/PROTON.47. | 3-dehydroshikimate + NADH + H+ => shikimate + NAD+ | CCO-CYTOSOL | 1.1.1.282 | - | -
ATP:shikimate 3-phosphotransferase | shikimate + ATP => H+ + shikimate 3-phosphate + ADP | CCO-CYTOSOL | 2.7.1.71 | (YPO0151) or (YPO3215) | -
2.5.1.19-RXN | shikimate 3-phosphate + phosphoenolpyruvate => 5-enolpyruvyl-shikimate 3-phosphate + phosphate | CCO-CYTOSOL | 2.5.1.19 | YPO1390 | -
5-O-(1-Carboxyvinyl)-3-phosphoshikimate phosphate-lyase | 5-enolpyruvyl-shikimate 3-phosphate => phosphate + chorismate | CCO-CYTOSOL | 4.2.3.5 | YPO2751 | -
Shikimate:NADP+ 5-oxidoreductase | H+ + 3-dehydroshikimate + NADPH => shikimate + NADP+ | CCO-CYTOSOL | 1.1.1.25 | (YPO0246) or (YPO1610) | -

Genes: YPO0151, YPO3215, YPO1390, YPO3660, YPO0246, YPO1610, YPO2751

Subsystem: PWY-6163, ARO-PWY, COMPLETE-ARO-PWY, PWY-6630, PWY-6629, PWY-6628